One subsystem of AGORA2 Streptococcus mutans SF12, a genome-scale metabolic model of Streptococcus mutans SF12, version 2.01: 14 reactions and 18 genes.

1. N-Acetylglucosamine Kinase, EC 2.7.1.59
   N-acetyl-D-glucosamine + ATP → N-acetyl-D-glucosamine 6-phosphate(2-) + ADP + H+  (cytosol)

2. Phosphoacetylglucosamine Mutase, EC 5.4.2.3
   N-acetyl-D-glucosamine 6-phosphate(2-) ⇌ N-Acetyl-D-glucosamine 1-phosphate  (cytosol)
   Genes: WP_002268291.1 or SMU105_RS01450

3. UDP-N-Acetylglucosamine Diphosphorylase, EC 2.7.7.23
   N-Acetyl-D-glucosamine 1-phosphate + H+ + UTP → Diphosphate + UDP-N-acetyl-alpha-D-glucosamine(2-)  (cytosol)
   Genes: 857102.3.1823_5_4.peg

4. UDP-N-acetylglucosamine 2-epimerase, EC 5.1.3.14
   UDP-N-acetyl-alpha-D-glucosamine(2-) ⇌ UDP-N-acetyl-D-mannosamine  (cytosol)
   Genes: WP_002267736.1 or SMU105_RS07850

5. beta-1,4-N-acetylmannosaminyltransferase, EC 2.4.1.187
   UDP-N-acetyl-D-mannosamine + Undecaprenyl diphospho N-acetyl-glucosamine ⇌ N-Acetyl-beta-D-mannosaminyl-1,4-N-acetyl-D- glucosaminyldiphosphoundecaprenol + H+ + UDP  (cytosol)

6. UDP-N-acetyl-D-glucosamine 2-epimerase (Hydrolysis), EC 3.2.1.183, 5.1.3.14, 5.1.3.7
   H2O + UDP-N-acetyl-alpha-D-glucosamine(2-) ⇌ N-acetyl-D-mannosamine + H+ + UDP  (cytosol)
   Genes: SMU105_RS07850 or WP_002267736.1

7. N-acetylneuraminate synthase, EC 2.5.1.56, 4.1.3.19
   N-acetyl-D-mannosamine + H2O + Phosphoenolpyruvate → N-acetylneuraminate + phosphate  (cytosol)
   Genes: WP_002268370.1

8. UDP-N-Acetylglucosamine 4-Epimerase, EC 5.1.3.7
   UDP-N-acetyl-alpha-D-glucosamine(2-) ⇌ UDP-N-acetyl-D-galactosamine(2-)  (cytosol)
   Genes: SMU105_RS06500 or WP_002262881.1 or SMU105_RS00990

9. UDP-N-acetylglucosamine 1-carboxyvinyltransferase (EC 2.5.1.7)
   Phosphoenolpyruvate + UDP-N-acetyl-alpha-D-glucosamine(2-) ⇌ phosphate + UDP-N-acetyl-3-O-(1-carboxyvinyl)-D-glucosamine  (cytosol)
   Genes: SMU105_RS03365 or murA or SMU105_RS00790 or WP_002266964.1

10. N-Acetylglucosamine-6-Phosphate Deacetylase, EC 3.5.1.25
   N-acetyl-D-glucosamine 6-phosphate(2-) + H2O → Acetate + D-Glucosamine 6-phosphate  (cytosol)
   Genes: SMU105_RS07325 or WP_019313517.1

11. Glucosamine-6-Phosphate Deaminase, EC 3.5.99.6
   D-Glucosamine 6-phosphate + H2O → D-Fructose 6-phosphate + Ammonium  (cytosol)
   Genes: SMU105_RS06365 or nagB

12. Glutamine-Fructose-6-Phosphate Transaminase, EC 2.6.1.16
   D-Fructose 6-phosphate + L-glutamine → D-Glucosamine 6-phosphate + L-glutamate  (cytosol)
   Genes: 857102.3.1381.peg

13. N-Acetylneuraminate 9-Phosphate Pyruvate-Lyase (Pyruvate-Phosphorylating), EC 2.5.1.57
   N-acetyl-D-mannosamine 6-phosphate(2-) + H2O + Phosphoenolpyruvate → N-Acetylneuraminate 9-phosphate + phosphate  (cytosol)
   Genes: WP_002268370.1

14. UDPglucosamine 4-epimerase
   UDP-glucosamine ⇌ UDP-galactosamine  (cytosol)
   Genes: WP_002262881.1 or SMU105_RS00990 or SMU105_RS06500

Genes: WP_002268291.1, SMU105_RS01450, WP_002268370.1, SMU105_RS07325, WP_019313517.1, WP_002262881.1, SMU105_RS00990, SMU105_RS06500, SMU105_RS06365, nagB, 857102.3.1381.peg, WP_002267736.1, SMU105_RS07850, SMU105_RS03365, murA, SMU105_RS00790, WP_002266964.1, 857102.3.1823_5_4.peg

Subsystem: Aminosugar metabolism